Lysine biosynthesis in Rhodotorula toruloides NP11
Subsystem of Genome-scale metabolic model of Rhodotorula toruloides (SysBioChalmers/MESBcourse), a genome-scale metabolic model of Rhodotorula toruloides NP11. It holds 16 reactions and 21 genes.

1. aspartate kinase, EC 2.7.2.4
   ATP + L-aspartate → 4-phospho-L-aspartate + ADP  (cytoplasm)
   Genes: RHTO_08097
   Note: Included by getModelFromHomology

2. aspartate-semialdehyde dehydrogenase, EC 1.2.1.11
   4-phospho-L-aspartate + H+ + NADPH → L-aspartate 4-semialdehyde + NADP(+) + phosphate  (cytoplasm)
   Genes: RHTO_06811
   Note: Included by getModelFromHomology

3. homoserine dehydrogenase (NADH), EC 1.1.1.3
   H+ + L-aspartate 4-semialdehyde + NADH → L-homoserine + NAD  (cytoplasm)
   Genes: RHTO_05602 or RHTO_05802
   Note: Included by getModelFromHomology

4. homoserine dehydrogenase (NADP), EC 1.1.1.3
   H+ + L-aspartate 4-semialdehyde + NADPH → L-homoserine + NADP(+)  (cytoplasm)
   Genes: RHTO_05602 or RHTO_05802
   Note: Included by getModelFromHomology

5. homocitrate synthase, EC 2.3.3.14
   2-oxoglutarate + acetyl-CoA + H2O → CoA + H+ + homocitrate  (nucleus)
   Genes: RHTO_06979
   Note: Included by getModelFromHomology

6. homocitrate synthase, EC 2.3.3.14
   2-oxoglutarate + acetyl-CoA + H2O → CoA + H+ + homocitrate  (mitochondrion)
   Genes: RHTO_06979
   Note: Included by getModelFromHomology

7. 2-methylcitrate dehydratase, EC 4.2.1.36
   homocitrate ⇌ but-1-ene-1,2,4-tricarboxylic acid + H2O  (mitochondrion)
   Genes: RHTO_05318
   Note: Included by getModelFromHomology

8. homoacontinate hydratase, EC 4.2.1.36
   but-1-ene-1,2,4-tricarboxylic acid + H2O ⇌ homoisocitrate  (mitochondrion)
   Genes: RHTO_00539 or RHTO_05318 or RHTO_08030
   Note: Included by getModelFromHomology

9. homoisocitrate dehydrogenase, EC 1.1.1.87
   homoisocitrate + NAD → 2-oxoadipic acid + CO2 + H+ + NADH  (mitochondrion)
   Genes: RHTO_01289 or RHTO_01290 or RHTO_04315 or RHTO_06717
   Note: Included by getModelFromHomology

10. 2-aminoadipate transaminase, EC 2.6.1.39, 2.6.1.57, 2.6.1.7
   2-oxoadipic acid + L-glutamate ⇌ 2-oxoglutarate + L-2-aminoadipate  (cytoplasm)
   Genes: RHTO_07353
   Note: Included by getModelFromHomology

11. phenylalanine transaminase, EC 2.6.1.39, 2.6.1.57
   2-oxoglutarate + L-phenylalanine ⇌ keto-phenylpyruvate + L-glutamate  (cytoplasm)
   Genes: RHTO_00143 or RHTO_01136 or RHTO_07034
   Note: Identified by MENECO to produce biomass components

12. saccharopine dehydrogenase (NADP, L-glutamate forming), EC 1.5.1.10
   H+ + L-allysine + L-glutamate + NADPH → H2O + L-saccharopine + NADP(+)  (cytoplasm)
   Genes: RHTO_03324 or RHTO_04540
   Note: Included by getModelFromHomology

13. saccharopine dehydrogenase (NAD, L-lysine forming), EC 1.5.1.7
   H2O + L-saccharopine + NAD → 2-oxoglutarate + H+ + L-lysine + NADH  (cytoplasm)
   Genes: RHTO_03579
   Note: Included by getModelFromHomology

14. tryptophan transaminase, EC 2.6.1.39, 2.6.1.57
   2-oxoglutarate + L-tryptophan → indole-3-pyruvate + L-glutamate  (cytoplasm)
   Genes: RHTO_00143 or RHTO_01136 or RHTO_07034
   Note: Identified by MENECO to produce biomass components

15. tyrosine transaminase, EC 2.6.1.39, 2.6.1.57
   3-(4-hydroxyphenyl)pyruvate + L-glutamate ⇌ 2-oxoglutarate + L-tyrosine  (cytoplasm)
   Genes: RHTO_00143 or RHTO_01136 or RHTO_07034
   Note: Identified by MENECO to produce biomass components

16. L-aminoadipate-semialdehyde dehydrogenase (NADPH), EC 1.2.1.31, 1.2.1.95, 2.7.8.7
   ATP + H+ + L-2-aminoadipate + NADPH → AMP + diphosphate + L-allysine + NADP(+)  (cytoplasm)
   Genes: RHTO_01494 and RHTO_06911
   Note: Identified by MENECO to produce biomass components